Glycerophospholipid metabolism in Escherichia coli O83 H1 str NRG 857C (part 1 of 2)
Subsystem of AGORA2 Escherichia coli O83 H1 str NRG 857C, a genome-scale metabolic model of Escherichia coli O83 H1 str NRG 857C, version 2.01. It holds 191 reactions and 30 genes.

- 14-methyl-hexa-decanoyl-ACP + CoA <-> acyl carrier protein + fa12coa,Anteiso-C17:0 CoA Anteisoheptadecanoyl-CoA in the cytosol. 14-methyl-hexa-decanoyl-ACP[acyl-carrier-protein] transferase (EC 2.3.1.180), encoded by NRG857_05265.
- 2-methylbutanoyl-CoA(4-) + acyl carrier protein <-> 2-methylbutanoyl-ACP,2-methylbutyryl-ACP + CoA in the cytosol. 2-methylbutanoyl-CoA[acyl-carrier-protein] transferase (EC 2.3.1.180), encoded by NRG857_05265.
- 12-methyl-tetra-decanoyl-ACP + CoA <-> acyl carrier protein + fa4coa,Anteiso-C15:0 CoA Anteisopentadecanoyl-CoA in the cytosol. 12-methyl-tetra-decanoyl-ACP[acyl-carrier-protein] transferase (EC 2.3.1.180), encoded by NRG857_05265.
- acyl carrier protein + isobutyryl-CoA(4-) <-> 2-methylpropionyl-ACP,isobutyryl-ACP + CoA in the cytosol. 2-methylpropionyl-CoA[acyl-carrier-protein] transferase (EC 2.3.1.180), encoded by NRG857_05265.
- 14-methyl-pentadecanoyl-ACP + CoA <-> acyl carrier protein + fa6coa,Iso-C16:0 CoA Isohexadecanoyl-CoA in the cytosol. 14-methyl-pentadecanoyl-ACP[acyl-carrier-protein] transferase (EC 2.3.1.180), encoded by NRG857_05265.
- 15-methyl-hexa-decanoyl-ACP + CoA <-> acyl carrier protein + fa11coa, Iso-C17:0 CoA Isoheptadecanoyl-CoA in the cytosol. 15-methyl-hexa-decanoyl-ACP[acyl-carrier-protein] transferase (EC 2.3.1.180), encoded by NRG857_05265.
- 13-methyl-tetra-decanoyl-ACP + CoA <-> acyl carrier protein + fa3coa,Iso-C15:0 CoA Isopentadecanoyl-CoA in the cytosol. 13-methyl-tetra-decanoyl-ACP[acyl-carrier-protein] transferase (EC 2.3.1.180), encoded by NRG857_05265.
- 12-methyl-tridecanoyl-ACP + CoA <-> acyl carrier protein + fa1coa,Iso-C14:0 CoA Isotetradecanoyl-CoA in the cytosol. 12-methyl-tridecanoyl-ACP[acyl-carrier-protein] transferase (EC 2.3.1.180), encoded by NRG857_05265.
- acyl carrier protein + Isovaleryl-CoA <-> 3-methylbutanoyl-ACP,isovaleryl-ACP + CoA in the cytosol. 3-methylbutanoyl-CoA[acyl-carrier-protein] transferase (EC 2.3.1.180), encoded by NRG857_05265.
- CoA + Palmitoyl-ACP (n-C16:0ACP) <-> acyl carrier protein + Palmitoyl-CoA (n-C16:0CoA) in the cytosol. hexadecanoyl-ACP[acyl-carrier-protein] transferase (EC 2.3.1.180), encoded by NRG857_05265.
- CoA + Octadecanoyl-ACP (n-C18:0ACP) <-> acyl carrier protein + Stearoyl-CoA (n-C18:0CoA) in the cytosol. stearyl-ACP[acyl-carrier-protein] transferase (EC 2.3.1.180), encoded by NRG857_05265.
- CoA + Myristoyl-ACP (n-C14:0ACP) <-> acyl carrier protein + Tetradecanoyl-CoA (n-C14:0CoA) in the cytosol. tetradecanoyl-ACP[acyl-carrier-protein] transferase (EC 2.3.1.180), encoded by NRG857_05265.
- 1-tetradecanoyl-sn-glycerol 3-phosphate + Tetradecanoyl-CoA (n-C14:0CoA) -> CoA + 1,2-ditetradecanoyl-sn-glycerol 3-phosphate in the cytosol. myristoyl-1-acylglycerol-3-phosphate O-acyltransferase (EC 2.3.1.51), encoded by NRG857_14995.
- CTP + H+ + 1,2-ditetradecanoyl-sn-glycerol 3-phosphate -> CDP-1,2-ditetradecanoylglycerol + Diphosphate in the cytosol. CDP-diacylglycerol synthetase (n-C14:0) (EC 2.7.7.41), encoded by NRG857_00895 or NRG857_06975.
- CDP-1,2-ditetradecanoylglycerol + H2O -> CMP + 2 H+ + 1,2-ditetradecanoyl-sn-glycerol 3-phosphate in the cytosol. CDP-Diacylglycerol pyrophostatase (n-C14:0) (EC 3.6.1.26), encoded by NRG857_19560.
- CDP-1,2-ditetradecanoylglycerol + Glycerol 3-phosphate -> CMP + H+ + Phosphatidylglycerophosphate (ditetradecanoyl, n-C14:0) in the cytosol. Phosphatidylglycerol synthase (n-C14:0) (EC 2.7.8.5), encoded by NRG857_06970 or NRG857_09550.
- H2O + Phosphatidylglycerophosphate (ditetradecanoyl, n-C14:0) -> Phosphatidylglycerol (ditetradecanoyl, n-C14:0) + phosphate in the cytosol. phosphatidylglycerol phosphate phosphatase (n-C14:0) (EC 3.1.3.27), encoded by NRG857_01965 or NRG857_06570.
- 2 Phosphatidylglycerol (ditetradecanoyl, n-C14:0) <-> cardiolipin (tetratetradecanoyl, n-C14:0) + Glycerol in the cytosol. myristoyl-cardiolipin synthase (EC 2.7.8.-), encoded by NRG857_03520 or NRG857_06415.
- 2 Phosphatidylglycerol (dihexadecanoyl, n-C16:0) <-> cardiolipin (tetrahexadecanoyl, n-C16:0) + Glycerol in the cytosol. palmitoyl-cardiolipin synthase (EC 2.7.8.-), encoded by NRG857_03520 or NRG857_06415.
- 2 Phosphatidylglycerol (dioctadecanoyl, n-C18:0) <-> cardiolipin (tetraoctadecanoyl, n-C18:0) + Glycerol in the cytosol. stearoyl-cardiolipin synthase (EC 2.7.8.-), encoded by NRG857_06415 or NRG857_03520.
- 2 Phosphatidylglycerol (12-methyl-tetradecanoyl, anteiso-C15) <-> cardiolipin (12-methyl-tetradecanoyl, anteiso-C15) + Glycerol in the cytosol. anteisopentadecanoyl-cardiolipin synthase (EC 2.7.8.-), encoded by NRG857_03520 or NRG857_06415.
- 2 Phosphatidylglycerol (14-methyl-hexadecanoyl, anteiso-C17) <-> cardiolipin (14-methyl-hexadecanoyl, anteiso-C17) + Glycerol in the cytosol. anteisoheptadecanoyl-cardiolipin synthase (EC 2.7.8.-), encoded by NRG857_06415 or NRG857_03520.
- 2 Phosphatidylglycerol (12-methyltridecanoyl, iso-C14) <-> cardiolipin (12-methyl-tridecanoyl, iso-C14) + Glycerol in the cytosol. isotetradecanoyl-cardiolipin synthase (EC 2.7.8.-), encoded by NRG857_03520 or NRG857_06415.
- 2 Phosphatidylglycerol (13-methyltetradecanoyl, iso-C15) <-> cardiolipin (13-methyl-tetradecanoyl, iso-C15) + Glycerol in the cytosol. isopentadecanoyl-cardiolipin synthase (EC 2.7.8.-), encoded by NRG857_03520 or NRG857_06415.
- 2 Phosphatidylglycerol (14-methylpentadecanoyl, iso-C16) <-> cardiolipin (14-methyl-pentadecanoyl, iso-C16) + Glycerol in the cytosol. isohexadecanoyl-cardiolipin synthase (EC 2.7.8.-), encoded by NRG857_06415 or NRG857_03520.
- 2 Phosphatidylglycerol (15-methyl-hexadecanoyl, iso-C17) <-> cardiolipin (15-methyl-hexadecanoyl, iso-C17) + Glycerol in the cytosol. isoheptadecanoyl-cardiolipin synthase (EC 2.7.8.-), encoded by NRG857_06415 or NRG857_03520.
- Glycerol + NAD+ -> glycerone + H+ + NADH in the cytosol. Glycerol dehydrogenase (EC 1.1.1.6), encoded by NRG857_21835 or NRG857_02725 or NRG857_19715.
- ATP + Glycerol -> ADP + Glycerol 3-phosphate + H+ in the cytosol. Glycerol Kinase (EC 2.7.1.30), encoded by NRG857_19600.
- Dodecanoyl-ACP (n-C12:0ACP) + Glycerol 3-phosphate -> 1-acyl-sn-glycerol 3-phosphate(2-) + acyl carrier protein in the cytosol. glycerol-3-phosphate acyltransferase (C12:0) (EC 2.3.1.15), encoded by NRG857_20195 or (NRG857_05255 and NRG857_15235).
- 1-acyl-sn-glycerol 3-phosphate(2-) + Dodecanoyl-ACP (n-C12:0ACP) -> acyl carrier protein + 1,2-didodecanoyl-sn-glycerol 3-phosphate in the cytosol. 1-tetradecanoyl-sn-glycerol 3-phosphate O-acyltransferase (n-C12:0) (EC 2.3.1.51), encoded by NRG857_14995.
- CTP + H+ + 1,2-didodecanoyl-sn-glycerol 3-phosphate -> CDP-1,2-didodecanoylglycerol + Diphosphate in the cytosol. CDP-diacylglycerol synthetase (n-C12:0) (EC 2.7.7.41), encoded by NRG857_00895 or NRG857_06975.
- CDP-1,2-didodecanoylglycerol + H2O -> CMP + 2 H+ + 1,2-didodecanoyl-sn-glycerol 3-phosphate in the cytosol. CDP-Diacylglycerol pyrophostatase (n-C12:0) (EC 3.6.1.26), encoded by NRG857_19560.
- CDP-1,2-didodecanoylglycerol + Glycerol 3-phosphate -> CMP + H+ + Phosphatidylglycerophosphate (didodecanoyl, n-C12:0) in the cytosol. Phosphatidylglycerol synthase (n-C12:0) (EC 2.7.8.5), encoded by NRG857_09550 or NRG857_06970.
- H2O + Phosphatidylglycerophosphate (didodecanoyl, n-C12:0) -> Phosphatidylglycerol (didodecanoyl, n-C12:0) + phosphate in the cytosol. phosphatidylglycerol phosphate phosphatase (n-C14:0) (EC 3.1.3.27), encoded by NRG857_01965 or NRG857_06570.
- CDP-1,2-didodecanoylglycerol + L-serine -> CMP + H+ + phosphatidylserine (didodecanoyl, n-C12:0) in the cytosol. Phosphatidylserine syntase (n-C12:0) (EC 2.7.8.8), encoded by NRG857_12840.
- H+ + phosphatidylserine (didodecanoyl, n-C12:0) -> CO2 + phosphatidylethanolamine (didodecanoyl, n-C12:0) in the cytosol. Phosphatidylserine decarboxylase (n-C12:0) (EC 4.1.1.65), encoded by NRG857_21160.
- 1-acyl-sn-glycerol 3-phosphate(2-) + H2O -> laurate + Glycerol 3-phosphate + H+ in the cytosol. Lysophospholipase L1 (2-acylglycerophosphotidate, n-C12:0) (EC 3.1.1.5), encoded by NRG857_18985.
- Glycerol 3-phosphate + Myristoyl-ACP (n-C14:0ACP) -> 1-tetradecanoyl-sn-glycerol 3-phosphate + acyl carrier protein in the cytosol. glycerol-3-phosphate acyltransferase (C14:0) (EC 2.3.1.15), encoded by NRG857_20195 or (NRG857_05255 and NRG857_15235).
- 1-tetradecanoyl-sn-glycerol 3-phosphate + Myristoyl-ACP (n-C14:0ACP) -> acyl carrier protein + 1,2-ditetradecanoyl-sn-glycerol 3-phosphate in the cytosol. 1-tetradecanoyl-sn-glycerol 3-phosphate O-acyltransferase (n-C14:0) (EC 2.3.1.51), encoded by NRG857_14995.
- 1-tetradecanoyl-sn-glycerol 3-phosphate + H2O -> Glycerol 3-phosphate + H+ + tetradecanoate (n-C14:0) in the cytosol. Lysophospholipase L1 (2-acylglycerophosphotidate, n-C14:0) (EC 3.1.1.5), encoded by NRG857_18985.
- Glycerol 3-phosphate + cis-tetradec-7-enoyl-[acyl-carrier protein] (n-C14:1) -> 1-tetradec-7-enoyl-sn-glycerol 3-phosphate + acyl carrier protein in the cytosol. glycerol-3-phosphate acyltransferase (C14:1) (EC 2.3.1.15), encoded by NRG857_20195 or (NRG857_15235 and NRG857_05255).
- 1-tetradec-7-enoyl-sn-glycerol 3-phosphate + cis-tetradec-7-enoyl-[acyl-carrier protein] (n-C14:1) -> acyl carrier protein + 1,2-ditetradec-7-enoyl-sn-glycerol 3-phosphate in the cytosol. 1-tetradec-7-enoyl-sn-glycerol 3-phosphate O-acyltransferase (n-C14:1) (EC 2.3.1.51), encoded by NRG857_14995.
- CTP + H+ + 1,2-ditetradec-7-enoyl-sn-glycerol 3-phosphate -> CDP-1,2-ditetradec-7-enoylglycerol + Diphosphate in the cytosol. CDP-diacylglycerol synthetase (n-C14:1) (EC 2.7.7.41), encoded by NRG857_06975 or NRG857_00895.
- CDP-1,2-ditetradec-7-enoylglycerol + H2O -> CMP + 2 H+ + 1,2-ditetradec-7-enoyl-sn-glycerol 3-phosphate in the cytosol. CDP-Diacylglycerol pyrophostatase (n-C14:1) (EC 3.6.1.26), encoded by NRG857_19560.
- CDP-1,2-ditetradec-7-enoylglycerol + Glycerol 3-phosphate -> CMP + H+ + Phosphatidylglycerophosphate (ditetradec-7-enoyl, n-C14:1) in the cytosol. Phosphatidylglycerol synthase (n-C14:1) (EC 2.7.8.5), encoded by NRG857_09550 or NRG857_06970.
- H2O + Phosphatidylglycerophosphate (ditetradec-7-enoyl, n-C14:1) -> Phosphatidylglycerol (ditetradec-7-enoyl, n-C14:1) + phosphate in the cytosol. phosphatidylglycerol phosphate phosphatase (n-C14:1) (EC 3.1.3.27), encoded by NRG857_01965 or NRG857_06570.
- CDP-1,2-ditetradec-7-enoylglycerol + L-serine -> CMP + H+ + phosphatidylserine (ditetradec-7-enoyl, n-C14:1) in the cytosol. Phosphatidylserine syntase (n-C14:1) (EC 2.7.8.8), encoded by NRG857_12840.
- H+ + phosphatidylserine (ditetradec-7-enoyl, n-C14:1) -> CO2 + phosphatidylethanolamine (ditetradec-7-enoyl, n-C14:1) in the cytosol. Phosphatidylserine decarboxylase (n-C14:1) (EC 4.1.1.65), encoded by NRG857_21160.
- 1-tetradec-7-enoyl-sn-glycerol 3-phosphate + H2O -> Glycerol 3-phosphate + H+ + tetradecenoate (n-C14:1) in the cytosol. Lysophospholipase L1 (2-acylglycerophosphotidate, n-C14:1) (EC 3.1.1.5), encoded by NRG857_18985.
- Glycerol 3-phosphate + Palmitoyl-ACP (n-C16:0ACP) -> 1-hexadecanoyl-sn-glycerol 3-phosphate + acyl carrier protein in the cytosol. glycerol-3-phosphate acyltransferase (C16:0) (EC 2.3.1.15), encoded by NRG857_20195 or (NRG857_15235 and NRG857_05255).
- 1-hexadecanoyl-sn-glycerol 3-phosphate + Palmitoyl-CoA (n-C16:0CoA) -> CoA + 1,2-dihexadecanoyl-sn-glycerol 3-phosphate in the cytosol. palmitoyl-1-acylglycerol-3-phosphate O-acyltransferase (EC 2.3.1.51), encoded by NRG857_14995.
- CTP + H+ + 1,2-dihexadecanoyl-sn-glycerol 3-phosphate -> CDP-1,2-dihexadecanoylglycerol + Diphosphate in the cytosol. CDP-diacylglycerol synthetase (n-C16:0) (EC 2.7.7.41), encoded by NRG857_00895 or NRG857_06975.
- CDP-1,2-dihexadecanoylglycerol + H2O -> CMP + 2 H+ + 1,2-dihexadecanoyl-sn-glycerol 3-phosphate in the cytosol. CDP-Diacylglycerol pyrophostatase (n-C16:0) (EC 3.6.1.26), encoded by NRG857_19560.
- CDP-1,2-dihexadecanoylglycerol + Glycerol 3-phosphate -> CMP + H+ + Phosphatidylglycerophosphate (dihexadecanoyl, n-C16:0) in the cytosol. Phosphatidylglycerol synthase (n-C16:0) (EC 2.7.8.5), encoded by NRG857_09550 or NRG857_06970.
- H2O + Phosphatidylglycerophosphate (dihexadecanoyl, n-C16:0) -> Phosphatidylglycerol (dihexadecanoyl, n-C16:0) + phosphate in the cytosol. phosphatidylglycerol phosphate phosphatase (n-C16:0) (EC 3.1.3.27), encoded by NRG857_01965 or NRG857_06570.
- CDP-1,2-dihexadecanoylglycerol + L-serine -> CMP + H+ + phosphatidylserine (dihexadecanoyl, n-C16:0) in the cytosol. Phosphatidylserine syntase (n-C16:0) (EC 2.7.8.8), encoded by NRG857_12840.
- H+ + phosphatidylserine (dihexadecanoyl, n-C16:0) -> CO2 + phosphatidylethanolamine (dihexadecanoyl, n-C16:0) in the cytosol. Phosphatidylserine decarboxylase (n-C16:0) (EC 4.1.1.65), encoded by NRG857_21160.
- 1-hexadecanoyl-sn-glycerol 3-phosphate + Palmitoyl-ACP (n-C16:0ACP) -> acyl carrier protein + 1,2-dihexadecanoyl-sn-glycerol 3-phosphate in the cytosol. 1-hexadecanoyl-sn-glycerol 3-phosphate O-acyltransferase (n-C16:0) (EC 2.3.1.51), encoded by NRG857_14995.
- 1-hexadecanoyl-sn-glycerol 3-phosphate + H2O -> Glycerol 3-phosphate + H+ + Hexadecanoate (n-C16:0) in the cytosol. Lysophospholipase L1 (2-acylglycerophosphotidate, n-C16:0) (EC 3.1.1.5), encoded by NRG857_18985.
- Glycerol 3-phosphate + cis-hexadec-9-enoyl-[acyl-carrier protein] (n-C16:1) -> 1-hexadec-9-enoyl-sn-glycerol 3-phosphate + acyl carrier protein in the cytosol. glycerol-3-phosphate acyltransferase (C16:1) (EC 2.3.1.15), encoded by NRG857_20195 or (NRG857_15235 and NRG857_05255).
- 1-hexadec-9-enoyl-sn-glycerol 3-phosphate + cis-hexadec-9-enoyl-[acyl-carrier protein] (n-C16:1) -> acyl carrier protein + 1,2-dihexadec-9-enoyl-sn-glycerol 3-phosphate in the cytosol. 1-hexadec-7-enoyl-sn-glycerol 3-phosphate O-acyltransferase (n-C16:1) (EC 2.3.1.51), encoded by NRG857_14995.
- CTP + H+ + 1,2-dihexadec-9-enoyl-sn-glycerol 3-phosphate -> CDP-1,2-dihexadec-9-enoylglycerol + Diphosphate in the cytosol. CDP-diacylglycerol synthetase (n-C16:1) (EC 2.7.7.41), encoded by NRG857_00895 or NRG857_06975.
- CDP-1,2-dihexadec-9-enoylglycerol + H2O -> CMP + 2 H+ + 1,2-dihexadec-9-enoyl-sn-glycerol 3-phosphate in the cytosol. CDP-Diacylglycerol pyrophostatase (n-C16:1) (EC 3.6.1.26), encoded by NRG857_19560.
- CDP-1,2-dihexadec-9-enoylglycerol + Glycerol 3-phosphate -> CMP + H+ + Phosphatidylglycerophosphate (dihexadec-9-enoyl, n-C16:1) in the cytosol. Phosphatidylglycerol synthase (n-C16:1) (EC 2.7.8.5), encoded by NRG857_06970 or NRG857_09550.
- H2O + Phosphatidylglycerophosphate (dihexadec-9-enoyl, n-C16:1) -> Phosphatidylglycerol (dihexadec-9-enoyl, n-C16:1) + phosphate in the cytosol. phosphatidylglycerol phosphate phosphatase (n-C16:1) (EC 3.1.3.27), encoded by NRG857_01965 or NRG857_06570.
- CDP-1,2-dihexadec-9-enoylglycerol + L-serine -> CMP + H+ + phosphatidylserine (dihexadec-9-enoyl, n-C16:1) in the cytosol. Phosphatidylserine syntase (n-C16:1) (EC 2.7.8.8), encoded by NRG857_12840.
- H+ + phosphatidylserine (dihexadec-9-enoyl, n-C16:1) -> CO2 + phosphatidylethanolamine (dihexadec-9enoyl, n-C16:1) in the cytosol. Phosphatidylserine decarboxylase (n-C16:1) (EC 4.1.1.65), encoded by NRG857_21160.
- 1-hexadec-9-enoyl-sn-glycerol 3-phosphate + H2O -> Glycerol 3-phosphate + H+ + Hexadecenoate (n-C16:1) in the cytosol. Lysophospholipase L1 (2-acylglycerophosphotidate, n-C16:1) (EC 3.1.1.5), encoded by NRG857_18985.
- Glycerol 3-phosphate + Octadecanoyl-ACP (n-C18:0ACP) -> 1-octadecanoyl-sn-glycerol 3-phosphate + acyl carrier protein in the cytosol. glycerol-3-phosphate acyltransferase (C18:0) (EC 2.3.1.15), encoded by NRG857_20195 or (NRG857_05255 and NRG857_15235).
- 1-octadecanoyl-sn-glycerol 3-phosphate + Stearoyl-CoA (n-C18:0CoA) -> CoA + 1,2-dioctadecanoyl-sn-glycerol 3-phosphate in the cytosol. stearoyl-1-acylglycerol-3-phosphate O-acyltransferase (EC 2.3.1.51), encoded by NRG857_14995.
- CTP + H+ + 1,2-dioctadecanoyl-sn-glycerol 3-phosphate -> CDP-1,2-dioctadecanoylglycerol + Diphosphate in the cytosol. CDP-diacylglycerol synthetase (n-C18:0) (EC 2.7.7.41), encoded by NRG857_06975 or NRG857_00895.
- CDP-1,2-dioctadecanoylglycerol + H2O -> CMP + 2 H+ + 1,2-dioctadecanoyl-sn-glycerol 3-phosphate in the cytosol. CDP-Diacylglycerol pyrophostatase (n-C18:0) (EC 3.6.1.26), encoded by NRG857_19560.
- CDP-1,2-dioctadecanoylglycerol + Glycerol 3-phosphate -> CMP + H+ + Phosphatidylglycerophosphate (dioctadecanoyl, n-C18:0) in the cytosol. Phosphatidylglycerol synthase (n-C18:0) (EC 2.7.8.5), encoded by NRG857_09550 or NRG857_06970.
- H2O + Phosphatidylglycerophosphate (dioctadecanoyl, n-C18:0) -> Phosphatidylglycerol (dioctadecanoyl, n-C18:0) + phosphate in the cytosol. phosphatidylglycerol phosphate phosphatase (n-C18:0) (EC 3.1.3.27), encoded by NRG857_01965 or NRG857_06570.
- CDP-1,2-dioctadecanoylglycerol + L-serine -> CMP + H+ + phosphatidylserine (dioctadecanoyl, n-C18:0) in the cytosol. Phosphatidylserine syntase (n-C18:0) (EC 2.7.8.8), encoded by NRG857_12840.
- H+ + phosphatidylserine (dioctadecanoyl, n-C18:0) -> CO2 + phosphatidylethanolamine (dioctadecanoyl, n-C18:0) in the cytosol. Phosphatidylserine decarboxylase (n-C18:0) (EC 4.1.1.65), encoded by NRG857_21160.
- 1-octadecanoyl-sn-glycerol 3-phosphate + Octadecanoyl-ACP (n-C18:0ACP) -> acyl carrier protein + 1,2-dioctadecanoyl-sn-glycerol 3-phosphate in the cytosol. 1-octadecanoyl-sn-glycerol 3-phosphate O-acyltransferase (n-C18:0) (EC 2.3.1.51), encoded by NRG857_14995.
- 1-octadecanoyl-sn-glycerol 3-phosphate + H2O -> Glycerol 3-phosphate + H+ + octadecanoate (n-C18:0) in the cytosol. Lysophospholipase L1 (2-acylglycerophosphotidate, n-C18:0) (EC 3.1.1.5), encoded by NRG857_18985.
- Glycerol 3-phosphate + cis-octadec-11-enoyl-[acyl-carrier protein] (n-C18:1) -> 1-octadec-11-enoyl-sn-glycerol 3-phosphate + acyl carrier protein in the cytosol. glycerol-3-phosphate acyltransferase (C18:1) (EC 2.3.1.15), encoded by NRG857_20195 or (NRG857_05255 and NRG857_15235).
- 1-octadec-11-enoyl-sn-glycerol 3-phosphate + cis-octadec-11-enoyl-[acyl-carrier protein] (n-C18:1) -> acyl carrier protein + 1,2-dioctadec-11-enoyl-sn-glycerol 3-phosphate in the cytosol. 1-octadec-7-enoyl-sn-glycerol 3-phosphate O-acyltransferase (n-C18:1) (EC 2.3.1.51), encoded by NRG857_14995.
- CTP + H+ + 1,2-dioctadec-11-enoyl-sn-glycerol 3-phosphate -> CDP-1,2-dioctadec-11-enoylglycerol + Diphosphate in the cytosol. CDP-diacylglycerol synthetase (n-C18:1) (EC 2.7.7.41), encoded by NRG857_00895 or NRG857_06975.
- CDP-1,2-dioctadec-11-enoylglycerol + H2O -> CMP + 2 H+ + 1,2-dioctadec-11-enoyl-sn-glycerol 3-phosphate in the cytosol. CDP-Diacylglycerol pyrophostatase (n-C18:1) (EC 3.6.1.26), encoded by NRG857_19560.
- CDP-1,2-dioctadec-11-enoylglycerol + Glycerol 3-phosphate -> CMP + H+ + Phosphatidylglycerophosphate (dioctadec-11-enoyl, n-C18:1) in the cytosol. Phosphatidylglycerol synthase (n-C18:1) (EC 2.7.8.5), encoded by NRG857_06970 or NRG857_09550.
- H2O + Phosphatidylglycerophosphate (dioctadec-11-enoyl, n-C18:1) -> Phosphatidylglycerol (dioctadec-11-enoyl, n-C18:1) + phosphate in the cytosol. phosphatidylglycerol phosphate phosphatase (n-C18:1) (EC 3.1.3.27), encoded by NRG857_01965 or NRG857_06570.
- CDP-1,2-dioctadec-11-enoylglycerol + L-serine -> CMP + H+ + phosphatidylserine (dioctadec-11-enoyl, n-C18:1) in the cytosol. Phosphatidylserine syntase (n-C18:1) (EC 2.7.8.8), encoded by NRG857_12840.
- H+ + phosphatidylserine (dioctadec-11-enoyl, n-C18:1) -> CO2 + phosphatidylethanolamine (dioctadec-11-enoyl, n-C18:1) in the cytosol. Phosphatidylserine decarboxylase (n-C18:1) (EC 4.1.1.65), encoded by NRG857_21160.
- 1-octadec-11-enoyl-sn-glycerol 3-phosphate + H2O -> Glycerol 3-phosphate + H+ + octadecenoate (n-C18:1) in the cytosol. Lysophospholipase L1 (2-acylglycerophosphotidate, n-C18:1) (EC 3.1.1.5), encoded by NRG857_18985.
- fa4coa,Anteiso-C15:0 CoA Anteisopentadecanoyl-CoA + Glycerol 3-phosphate + H+ -> 1-anteisopentadecanoyl-sn-glycerol 3-phosphate (12-methyl-tetradecanoyl, anteiso-C15) + CoA in the cytosol. anteisopentadecanoyl-glycerol-3-phosphate O-acyltransferase (EC 2.3.1.15), encoded by NRG857_20195 or (NRG857_05255 and NRG857_15235).
- 1-anteisopentadecanoyl-sn-glycerol 3-phosphate (12-methyl-tetradecanoyl, anteiso-C15) + fa4coa,Anteiso-C15:0 CoA Anteisopentadecanoyl-CoA -> CoA + H+ + 1,2-dianteisopentadecanoyl-sn-glycerol 3-phosphate (12-methyl-tetradecanoyl, anteiso-C15) in the cytosol. anteisopentadecanoyl-1-acylglycerol-3-phosphate O-acyltransferase (EC 2.3.1.51), encoded by NRG857_14995.
- CTP + H+ + 1,2-dianteisopentadecanoyl-sn-glycerol 3-phosphate (12-methyl-tetradecanoyl, anteiso-C15) -> CDP-1,2-dianteisopentadecanoylglycerol (12-methyl-tetradecanoyl, anteiso-C15) + Diphosphate in the cytosol. anteisopentadecanoyl-phosphatidate cytidylyltransferase (EC 2.7.7.41), encoded by NRG857_00895 or NRG857_06975.
- CDP-1,2-dianteisopentadecanoylglycerol (12-methyl-tetradecanoyl, anteiso-C15) + Glycerol 3-phosphate -> CMP + H+ + Phosphatidylglycerophosphate (12-methyl-tetradecanoyl, anteiso-C15) in the cytosol. anteisopentadecanoyl-CDPdiacylglycerolsn-glycerol-3-phosphate 3-phosphatidyltransferase (EC 2.7.8.5), encoded by NRG857_06970 or NRG857_09550.
- H2O + Phosphatidylglycerophosphate (12-methyl-tetradecanoyl, anteiso-C15) -> Phosphatidylglycerol (12-methyl-tetradecanoyl, anteiso-C15) + phosphate in the cytosol. anteisopentadecanoyl-Phosphatidylglycerophosphate phosphohydrolase (EC 3.1.3.27), encoded by NRG857_01965 or NRG857_06570.
- CDP-1,2-dianteisopentadecanoylglycerol (12-methyl-tetradecanoyl, anteiso-C15) + L-serine -> CMP + H+ + Phosphatidylserine (12-methyl-tetradecanoyl, anteiso-C15) in the cytosol. anteisopentadecanoyl-CDPdiacylglycerol-serine O-phosphatidyltransferase (EC 2.7.8.8), encoded by NRG857_12840.
- H+ + Phosphatidylserine (12-methyl-tetradecanoyl, anteiso-C15) -> CO2 + Phosphatidylethanolamine (12-methyl-tetradecanoyl, anteiso-C15) in the cytosol. anteisopentadecanoyl-phosphatidylserine decarboxylase (EC 4.1.1.65), encoded by NRG857_21160.
- fa12coa,Anteiso-C17:0 CoA Anteisoheptadecanoyl-CoA + Glycerol 3-phosphate -> 1-anteisoheptadecanoyl-sn-glycerol 3-phosphate (14-methyl-hexadecanoyl, anteiso-C17) + CoA in the cytosol. anteisoheptadecanoyl-glycerol-3-phosphate O-acyltransferase (EC 2.3.1.15), encoded by NRG857_20195 or (NRG857_15235 and NRG857_05255).
- 1-anteisoheptadecanoyl-sn-glycerol 3-phosphate (14-methyl-hexadecanoyl, anteiso-C17) + fa12coa,Anteiso-C17:0 CoA Anteisoheptadecanoyl-CoA -> CoA + 1,2-dianteisoheptadecanoyl-sn-glycerol 3-phosphate (14-methyl-hexadecanoyl, anteiso-C17) in the cytosol. anteisoheptadecanoyl-1-acylglycerol-3-phosphate O-acyltransferase (EC 2.3.1.51), encoded by NRG857_14995.
- CTP + H+ + 1,2-dianteisoheptadecanoyl-sn-glycerol 3-phosphate (14-methyl-hexadecanoyl, anteiso-C17) -> CDP-1,2-dianteisoheptadecanoylglycerol (14-methyl-hexadecanoyl, anteiso-C17) + Diphosphate in the cytosol. anteisoheptadecanoyl-phosphatidate cytidylyltransferase (EC 2.7.7.41), encoded by NRG857_06975 or NRG857_00895.
- CDP-1,2-dianteisoheptadecanoylglycerol (14-methyl-hexadecanoyl, anteiso-C17) + Glycerol 3-phosphate -> CMP + H+ + Phosphatidylglycerophosphate (14-methyl-hexadecanoyl, anteiso-C17) in the cytosol. anteisoheptadecanoyl-CDPdiacylglycerolsn-glycerol-3-phosphate 3-phosphatidyltransferase (EC 2.7.8.5), encoded by NRG857_09550 or NRG857_06970.